NAD metabolism in Helicobacter pylori Hp P 13
Subsystem of AGORA2 Helicobacter pylori Hp P 13, a genome-scale metabolic model of Helicobacter pylori Hp P 13, version 2.01. It holds 14 reactions and 13 genes.
Reactions are grouped by the subsystem they have in other AGORA2 strains.

reaction | equation | compartment | EC | gene rule | PMID
L-aspartate oxidase | L-aspartate + Fumarate -> H+ + Iminoaspartate + Succinate | cytoplasm | 1.4.3.16 | - | -
quinolinate synthase | Dihydroxyacetone phosphate + Iminoaspartate -> 2 H2O + phosphate + quinolinate(2-) | cytoplasm | 4.1.99.- | 992079.3.1772.peg or 992079.3.1773.peg | -
Nicotinate-Nucleotide Diphosphorylase (Carboxylating) | 2 H+ + 5-Phospho-alpha-D-ribose 1-diphosphate + quinolinate(2-) -> CO2 + Nicotinate D-ribonucleotide + Diphosphate | cytoplasm | 2.4.2.19 | 992079.3.1774.peg | -
Nicotinate-Nucleotide Adenylyltransferase | ATP + H+ + Nicotinate D-ribonucleotide -> Deamino-NAD+ + Diphosphate | cytoplasm | 2.7.7.1, 2.7.7.18 | 992079.3.1572.peg | -
NAD synthase (nh3) | ATP + Deamino-NAD+ + Ammonium -> AMP + H+ + NAD+ + Diphosphate | cytoplasm | 6.3.1.5, 6.3.5.1 | 992079.3.450.peg | -
Deamino-NAD+ Nucleotidohydrolase | Deamino-NAD+ + H2O <-> AMP + 2 H+ + Nicotinate D-ribonucleotide | cytoplasm | 3.6.1.9 | WP_000708893.1 | -
Nicotinate-nucleotide dimethylbenzimidazole phosphoribosyltransferase | 5,6-Dimethylbenzimidazole + Nicotinate D-ribonucleotide -> N1-(5-Phospho-alpha-D-ribosyl)-5,6-dimethylbenzimidazole + H+ + Nicotinate | cytoplasm | 2.4.2.21 | - | -
NAPRTase | H+ + Nicotinate + 5-Phospho-alpha-D-ribose 1-diphosphate -> Nicotinate D-ribonucleotide + Diphosphate | cytoplasm | 2.4.2.11 | WP_000559389.1 | -
nucleotide phosphatase | H+ + Nicotinate + alpha-D-Ribose 1-phosphate <-> Nicotinate D-ribonucleoside + phosphate | cytoplasm | 2.4.2.1 | DV49_RS09345 or WP_000187727.1 or WP_000725430.1 or WP_001899929.1 | -
NAD diphosphatase | H2O + NAD+ -> AMP + 2 H+ + NMN | cytoplasm | 3.6.1.22, 3.6.1.9 | WP_000708893.1 | -
nicotinamide-nucleotide adenylyltransferase | ATP + H+ + NMN -> NAD+ + Diphosphate | cytoplasm | 2.7.7.1, 2.7.7.18 | DV49_RS10170 | -
NMN phosphatase | ADP + H+ + NMN -> ATP + N-Ribosylnicotinamide | cytoplasm | 3.1.3.2 | DV49_RS05225 | -
Purine-Nucleoside Phosphorylase | phosphate + N-Ribosylnicotinamide <-> H+ + Nicotinamide + alpha-D-Ribose 1-phosphate | cytoplasm | 2.4.2.-, 2.4.2.1 | DV49_RS09345 or WP_001899929.1 or WP_000725430.1 or WP_000187727.1 | -
NAD kinase (dTTP) | dTTP + NAD+ -> dTDP + H+ + NADP+ | cytoplasm | 2.7.1.23 | - | -